Nucleotide interconversion in an organism or community that the file does not name
Subsystem of Peptostreptococcaceae_MAG_01_testmultiplegenomes (TheMEMOLab/SalmonMicrobialGenomeAtlas_SMGA), a genome-scale metabolic model of an organism or community that the file does not name. It holds 53 reactions and 20 genes.

reaction | equation | compartment | EC | gene rule | PMID
2,3-Cyclic UMP 3-nucleotidohydrolase | 2,3-cyclic UMP(1-) + H2O -> 3-UMP(2-) + H+ | cytosol | - | Peptostreptococcaceae_MAG_01__testmultiplegenomes.RAST.CDS.499 | -
2,3-Cyclic CMP 3-nucleotidohydrolase | 2,3-Cyclic CMP + H2O -> 3-cmp + H+ | cytosol | - | Peptostreptococcaceae_MAG_01__testmultiplegenomes.RAST.CDS.499 | -
2,3-Cyclic AMP 3-nucleotidohydrolase | 2,3-Cyclic AMP + H2O -> 3-AMP(2-) + H+ | cytosol | - | Peptostreptococcaceae_MAG_01__testmultiplegenomes.RAST.CDS.499 | -
2,3-Cyclic GMP 3-nucleotidohydrolase | 2,3-Cyclic GMP + H2O -> 3-GMP + H+ | cytosol | - | Peptostreptococcaceae_MAG_01__testmultiplegenomes.RAST.CDS.499 | -
adenylate kinase (Inorganic triphosphate) | AMP + triphosphate(5-) <-> ADP + Diphosphate | cytosol | 2.7.4.3 | - | -
Adenosine Kinase | Adenosine + ATP -> ADP + AMP + H+ | cytosol | 2.7.1.20, 2.7.1.74 | - | -
Adenylosuccinate Synthase | L-aspartate + GTP + IMP -> N6-(1,2-Dicarboxyethyl)-AMP + GDP + 2 H+ + phosphate | cytosol | 6.3.4.4 | Peptostreptococcaceae_MAG_01__testmultiplegenomes.RAST.CDS.1916 | -
Ap4A hydrolase | P(1),P(4)-bis(5-adenosyl) tetraphosphate(4-) + H2O -> 2 ADP + 2 H+ | cytosol | 3.6.1.41 | - | -
Ap4A Hydrolase, Asymmetrically | P(1),P(4)-bis(5-adenosyl) tetraphosphate(4-) + H2O -> AMP + ATP + 2 H+ | cytosol | 3.6.1.17, 3.6.1.61 | Peptostreptococcaceae_MAG_01__testmultiplegenomes.RAST.CDS.239 | -
3, 5-Bisphosphate Nucleotidase | H2O + adenosine 3,5-bismonophosphate(4-) -> AMP + phosphate | cytosol | 3.1.3.7, 3.1.3.97 | - | -
Cytidylate Kinase (CMP) | ATP + CMP <-> ADP + CDP | cytosol | 2.7.4.14, 2.7.4.25 | - | -
Nucleoside-Diphosphate Kinase (ATP:CDP) | ATP + CDP <-> ADP + CTP | cytosol | 2.7.4.6 | Peptostreptococcaceae_MAG_01__testmultiplegenomes.RAST.CDS.1995 | -
dCTP deaminase | CTP + H2O + H+ -> Ammonium + UTP | cytosol | 3.5.4.13 | Peptostreptococcaceae_MAG_01__testmultiplegenomes.RAST.CDS.886 or Peptostreptococcaceae_MAG_01__testmultiplegenomes.RAST.CDS.2205 | -
CTP Synthase (NH3) | ATP + Ammonium + UTP -> ADP + CTP + 2 H+ + phosphate | cytosol | 6.3.4.2 | Peptostreptococcaceae_MAG_01__testmultiplegenomes.RAST.CDS.1603 | -
Nucleoside triphosphate pyrophosphorylase (ctp) | CTP + H2O -> CMP + H+ + Diphosphate | cytosol | 3.6.1.65, 3.6.1.8, 3.6.1.9 | Peptostreptococcaceae_MAG_01__testmultiplegenomes.RAST.CDS.2123 | -
ribonucleoside-triphosphate reductase (CTP) | CTP + Reduced thioredoxin -> dCTP + H2O + Oxidized thioredoxin | cytosol | 1.17.4.2 | Peptostreptococcaceae_MAG_01__testmultiplegenomes.RAST.CDS.1015 | -
dCTP deaminase | dCTP + H2O + H+ -> dUTP + Ammonium | cytosol | 3.5.4.13 | Peptostreptococcaceae_MAG_01__testmultiplegenomes.RAST.CDS.886 or Peptostreptococcaceae_MAG_01__testmultiplegenomes.RAST.CDS.2205 | -
Nucleoside-Diphosphate Kinase (ATP:dUDP) | ATP + dUDP <-> ADP + dUTP | cytosol | 2.7.4.6 | Peptostreptococcaceae_MAG_01__testmultiplegenomes.RAST.CDS.1995 | -
Nucleoside-Diphosphate Kinase (ATP:dCDP) | ATP + dCDP <-> ADP + dCTP | cytosol | 2.7.4.6 | Peptostreptococcaceae_MAG_01__testmultiplegenomes.RAST.CDS.1995 | -
Nucleoside-Diphosphate Kinase (ATP:UDP) | ATP + UDP <-> ADP + UTP | cytosol | 2.7.4.6 | Peptostreptococcaceae_MAG_01__testmultiplegenomes.RAST.CDS.1995 | -
Nucleoside triphosphate pyrophosphorylase (utp) | H2O + UTP -> H+ + Diphosphate + UMP | cytosol | 3.6.1.8, 3.6.1.9 | Peptostreptococcaceae_MAG_01__testmultiplegenomes.RAST.CDS.2123 | -
UMP Kinase | ATP + UMP <-> ADP + UDP | cytosol | 2.7.4.14, 2.7.4.22, 2.7.4.4 | - | -
ribonucleoside-triphosphate reductase (UTP) | Reduced thioredoxin + UTP -> dUTP + H2O + Oxidized thioredoxin | cytosol | 1.17.4.2 | Peptostreptococcaceae_MAG_01__testmultiplegenomes.RAST.CDS.1015 | -
Cytidylate Kinase (dCMP) | ATP + dCMP <-> ADP + dCDP | cytosol | 2.7.4.13, 2.7.4.14, 2.7.4.25 | - | -
Deoxyuridine Kinase (ATP:Deoxyuridine) | ATP + Deoxyuridine -> ADP + dUMP + H+ | cytosol | 2.7.1.145, 2.7.1.21 | Peptostreptococcaceae_MAG_01__testmultiplegenomes.RAST.CDS.366 | -
Thymidylate Synthase | dUMP + 5,10-Methylenetetrahydrofolate -> 7,8-Dihydrofolate + dTMP | cytosol | 2.1.1.45 | Peptostreptococcaceae_MAG_01__testmultiplegenomes.RAST.CDS.156 | -
DTMP Kinase | ATP + dTMP -> ADP + dTDP | cytosol | 2.7.4.12, 2.7.4.13, 2.7.4.9 | Peptostreptococcaceae_MAG_01__testmultiplegenomes.RAST.CDS.2256 | -
Nucleoside-Diphosphate Kinase (ATP:dTDP) | ATP + dTDP <-> ADP + dTTP | cytosol | 2.7.4.6 | Peptostreptococcaceae_MAG_01__testmultiplegenomes.RAST.CDS.1995 | -
Nucleoside triphosphate pyrophosphorylase (dttp) | dTTP + H2O -> dTMP + H+ + Diphosphate | cytosol | 3.6.1.19, 3.6.1.9 | Peptostreptococcaceae_MAG_01__testmultiplegenomes.RAST.CDS.2123 | -
ATP:dUMP Phosphotransferase | ATP + dUMP <-> ADP + dUDP | cytosol | - | Peptostreptococcaceae_MAG_01__testmultiplegenomes.RAST.CDS.2256 | -
Deoxyuridine Phosphorylase | Deoxyuridine + phosphate <-> 2-Deoxy-D-ribose 1-phosphate + uracil | cytosol | 2.4.2.1, 2.4.2.2, 2.4.2.3 | Peptostreptococcaceae_MAG_01__testmultiplegenomes.RAST.CDS.1271 or Peptostreptococcaceae_MAG_01__testmultiplegenomes.RAST.CDS.414 | -
Guanylate Kinase (GMP:ATP) | ATP + GMP <-> ADP + GDP | cytosol | 2.7.4.8 | Peptostreptococcaceae_MAG_01__testmultiplegenomes.RAST.CDS.2182 | -
IMP Dehydrogenase | H2O + IMP + NAD+ -> H+ + NADH + Xanthosine 5-phosphate | cytosol | 1.1.1.205 | Peptostreptococcaceae_MAG_01__testmultiplegenomes.RAST.CDS.1528 or Peptostreptococcaceae_MAG_01__testmultiplegenomes.RAST.CDS.655 | -
5-Nucleotidase (XMP) | H2O + Xanthosine 5-phosphate -> phosphate + xanthosine | cytosol | 3.1.3.5 | Peptostreptococcaceae_MAG_01__testmultiplegenomes.RAST.CDS.2126 | -
Purine-Nucleoside Phosphorylase (Xanthosine) | phosphate + xanthosine <-> alpha-D-Ribose 1-phosphate + Xanthine | cytosol | 2.4.2.-, 2.4.2.1 | Peptostreptococcaceae_MAG_01__testmultiplegenomes.RAST.CDS.1271 | -
Purine-Nucleoside Phosphorylase (Adenosine) | Adenosine + phosphate <-> Adenine + alpha-D-Ribose 1-phosphate | cytosol | 2.4.2.1 | Peptostreptococcaceae_MAG_01__testmultiplegenomes.RAST.CDS.1271 | -
adenine deaminase | Adenine + H2O + H+ -> Hypoxanthine + Ammonium | cytosol | 3.5.4.2 | Peptostreptococcaceae_MAG_01__testmultiplegenomes.RAST.CDS.1047 | -
Nucleoside-Diphosphate Kinase (ATP:GDP) | ATP + GDP <-> ADP + GTP | cytosol | 2.7.4.6 | Peptostreptococcaceae_MAG_01__testmultiplegenomes.RAST.CDS.1995 | -
Nucleoside-Diphosphate Kinase (ATP:DIDP) | ATP + dIDP <-> ADP + dITP(4-) | cytosol | 2.7.4.6 | Peptostreptococcaceae_MAG_01__testmultiplegenomes.RAST.CDS.1995 | -
Nucleoside-Diphosphate Kinase (ATP:IDP) | ATP + IDP(3-) <-> ADP + ITP(3-) | cytosol | 2.7.4.6 | Peptostreptococcaceae_MAG_01__testmultiplegenomes.RAST.CDS.1995 | -
5-Nucleotidase (dAMP) | dAMP(2-) + H2O -> 2-deoxyadenosine + phosphate | cytosol | 3.1.3.5, 3.1.3.89 | Peptostreptococcaceae_MAG_01__testmultiplegenomes.RAST.CDS.2126 | -
5-Nucleotidase (GMP) | GMP + H2O -> Guanosine + phosphate | cytosol | 3.1.3.5 | Peptostreptococcaceae_MAG_01__testmultiplegenomes.RAST.CDS.2126 | -
Nucleoside triphosphate pyrophosphorylase (atp) | ATP + H2O -> AMP + H+ + Diphosphate | cytosol | 3.6.1.8, 3.6.1.9 | Peptostreptococcaceae_MAG_01__testmultiplegenomes.RAST.CDS.2123 | -
guanosine-3,5-bis(diphosphate) 3-diphosphatase | H2O + Guanosine 3,5-bis(diphosphate) -> GDP + Diphosphate | cytosol | 3.1.7.2 | Peptostreptococcaceae_MAG_01__testmultiplegenomes.RAST.CDS.393 | -
ribonucleoside-triphosphate reductase (ATP) | ATP + Reduced thioredoxin -> dATP + H2O + Oxidized thioredoxin | cytosol | 1.17.4.2 | Peptostreptococcaceae_MAG_01__testmultiplegenomes.RAST.CDS.1015 | -
guanylate kinase (GMPdATP) | dATP + GMP <-> dADP + GDP | cytosol | 2.7.4.8 | Peptostreptococcaceae_MAG_01__testmultiplegenomes.RAST.CDS.2182 | -
Nucleoside-Diphosphate Kinase (ATP:dADP) | ATP + dADP <-> ADP + dATP | cytosol | 2.7.4.6 | Peptostreptococcaceae_MAG_01__testmultiplegenomes.RAST.CDS.1995 | -
ribonucleoside-triphosphate reductase (GTP) | GTP + Reduced thioredoxin -> dGTP + H2O + Oxidized thioredoxin | cytosol | 1.17.4.2 | Peptostreptococcaceae_MAG_01__testmultiplegenomes.RAST.CDS.1015 | -
Nucleoside-Diphosphate Kinase (ATP:dGDP) | ATP + dGDP <-> ADP + dGTP | cytosol | 2.7.4.6 | Peptostreptococcaceae_MAG_01__testmultiplegenomes.RAST.CDS.1995 | -
Nucleoside triphosphate pyrophosphorylase (dgtp) | dGTP + H2O -> dGMP + H+ + Diphosphate | cytosol | 3.6.1.-, 3.6.1.19, 3.6.1.9 | Peptostreptococcaceae_MAG_01__testmultiplegenomes.RAST.CDS.2123 | -
Deoxyguanylate Kinase (dGMP:ATP) | ATP + dGMP <-> ADP + dGDP | cytosol | 2.7.4.12, 2.7.4.13, 2.7.4.8 | Peptostreptococcaceae_MAG_01__testmultiplegenomes.RAST.CDS.2182 | -
5-Nucleotidase (dGMP) | dGMP + H2O -> Deoxyguanosine + phosphate | cytosol | 3.1.3.5, 3.1.3.89 | Peptostreptococcaceae_MAG_01__testmultiplegenomes.RAST.CDS.2126 | -
Thymidine Kinase (ATP:Thymidine) | ATP + Thymidine -> ADP + dTMP + H+ | cytosol | 2.7.1.145, 2.7.1.21 | Peptostreptococcaceae_MAG_01__testmultiplegenomes.RAST.CDS.366 | -